Cardiolipin Biosynthesis CL(i-12:0/i-19:0/a-15:0/i-18:0)[rac] (SMP0524775)

Organism: Mus musculus
Category: Metabolite Pathway / Metabolic

Description
Cardiolipin (CL) is an important component of the inner mitochondrial membrane where it constitutes about 20% of the total lipid composition. It is essential for the optimal function of numerous enzymes that are involved in mitochondrial energy metabolism (Wikipedia). Cardiolipin biosynthesis occurs mainly in the mitochondria, but there also exists an alternative synthesis route for CDP-diacylglycerol that takes place in the endoplasmic reticulum. This second route may supplement this pathway. All membrane-localized enzymes are coloured dark green in the image. First, dihydroxyacetone phosphate (or glycerone phosphate) from glycolysis is used by the cytosolic enzyme glycerol-3-phosphate dehydrogenase [NAD(+)] to synthesize sn-glycerol 3-phosphate. Second, the mitochondrial outer membrane enzyme glycerol-3-phosphate acyltransferase esterifies an acyl-group to the sn-1 position of sn-glycerol 3-phosphate to form 1-acyl-sn-glycerol 3-phosphate (lysophosphatidic acid or LPA). Third, the enzyme 1-acyl-sn-glycerol-3-phosphate acyltransferase converts LPA into phosphatidic acid (PA or 1,2-diacyl-sn-glycerol 3-phosphate) by esterifying an acyl-group to the sn-2 position of the glycerol backbone. PA is then transferred to the inner mitochondrial membrane to continue cardiolipin synthesis. Fourth, magnesium-dependent phosphatidate cytidylyltransferase catalyzes the conversion of PA into CDP-diacylglycerol. Fifth, CDP-diacylglycerol--glycerol-3-phosphate 3-phosphatidyltransferase synthesizes phosphatidylglycerophosphate (PGP). Sixth, phosphatidylglycerophosphatase and protein-tyrosine phosphatase dephosphorylates PGP to form phosphatidylglycerol (PG). Last, cardiolipin synthase catalyzes the synthesis of cardiolipin by transferring a phosphatidyl group from a second CDP-diacylglycerol to PG. It requires a divalent metal cation cofactor.

References
PMID 3027100, PMID 3755721, PMID 3015943, PMID 1721057, PMID 16682971, PMID 16141072